One subsystem of Stanieria-Cyanosphaera (paromita98/RECONSTRUCTION-OF-GENOME-SCALE-METABOLIC-MODEL), a genome-scale metabolic model of Stanieria cyanosphaera: 7 reactions and 1 gene.

- H2O + L-Cysteine -> H+ + Pyruvate + NH3 + H2S in the cytosol. L-Cysteine hydrogen-sulfide-lyase (deaminating; pyruvate-forming) (EC 4.4.1.1, 4.4.1.28), encoded by NC_019748_1_4295754_4296686.
- H2O + L-Cystine <-> Pyruvate + NH3 + Thiocysteine in the cytosol. L-Cystine L-Cysteine-lyase (deaminating) (EC 4.4.1.13, 4.4.1.6, 4.4.1.8), no gene assigned.
- H2O + Cystathionine -> Pyruvate + NH3 + Homocysteine in the cytosol. Cystathionine L-homocysteine-lyase (deaminating) (EC 4.4.1.13, 4.4.1.6, 4.4.1.8), no gene assigned.
- H2O + Selenocystathionine -> Pyruvate + NH3 + Selenohomocysteine in the cytosol. Selenocystathionine L-homocysteine-lyase (deaminating) (EC 4.4.1.13, 4.4.1.6, 4.4.1.8), no gene assigned.
- H2O + H+ + S-Alkyl-L-cysteine -> Pyruvate + NH3 + Alkyl thiol in the cytosol. S-Alkyl-L-cysteine alkylthiol-lyase (deaminating) (EC 4.4.1.13, 4.4.1.6, 4.4.1.8), no gene assigned.
- H2O + H+ + S-Aryl-L-cysteine -> Pyruvate + NH3 + RSH in the cytosol. RS-CH2-CH(NH3+)COO- thiol-lyase (deaminating) (EC 4.4.1.13, 4.4.1.6, 4.4.1.8), no gene assigned.
- H2O + (2R)-2-azaniumyl-4-{[(2R)-2-azaniumyl-2-carboxylatoethyl]sulfanyl}butanoate -> Pyruvate + NH3 + Homocysteine in the cytosol. L-cystathionine L-homocysteine-lyase (deaminating; pyruvate-forming) (EC 4.4.1.13, 4.4.1.6, 4.4.1.8), no gene assigned.

Subsystem: glucosinolate biosynthesis from tyrosine